Glutathione metabolism in Methanosaeta concilii (strain ATCC 5969 / DSM 3671 / JCM 10134 / NBRC 103675 / OCM 69 / GP-6)
Subsystem of Path2Models BMID000000140970, a genome-scale metabolic model of Methanosaeta concilii (strain ATCC 5969 / DSM 3671 / JCM 10134 / NBRC 103675 / OCM 69 / GP-6). It holds 3 reactions and 3 genes.
The model assigns no subsystems; reactions are grouped by the KEGG pathway of their KEGG reaction, so a group may be only a fragment of its pathway. Arrows are two-way because the pipeline did not curate directions.

reaction | equation | compartment | EC | gene rule | PMID
Isocitrate:NADP+ oxidoreductase (decarboxylating) | CO(2) + 2-oxoglutarate + NADPH <-> NADP(+) + isocitrate(3-) | intracellular | 1.1.1.42 | MCON_RS05635 | -
L-glutamate:L-cysteine gamma-ligase (ADP-forming) | H(+) + L-gamma-glutamyl-L-cysteinate(1-) + ADP + phosphate <-> ATP + L-cysteine zwitterion + L-glutamate | intracellular | 6.3.2.2 | MetaCyc_GHHN_1904_MONOMER | -
5-oxo-L-proline amidohydrolase (ATP-hydrolysing) | 2 H2O + ATP + 5-oxo-L-prolinate <-> H(+) + ADP + L-glutamate + phosphate | intracellular | 3.5.2.9 | MetaCyc_GHHN_1403_MONOMER | -

Genes: MCON_RS05635, MetaCyc_GHHN_1904_MONOMER, MetaCyc_GHHN_1403_MONOMER